AGORA2 Escherichia coli KTE99, a genome-scale metabolic model of Escherichia coli KTE99: subsystems with one or two reactions

Toluene degradation
1. (3S)-3-Hydroxyacyl-CoA:NAD+ oxidoreductase (3HACOAOR)
   (Hydroxymethylphenyl)succinyl-CoA + NAD+ <-> Benzoylsuccinyl-CoA + H+ + NADH  (cytosol)
   Genes: WI3_RS11265 or WI3_RS03360
2. 4-Carboxymethyl-4-methylbut-2-en-1,4-olide methylmutase (CMMBMM)
   4-Methylmuconolactone <-> 3-Methylmuconolactone  (cytosol)
   Genes: WP_001304818.1

Carbon fixation pathways in prokaryotes
1. 3-Hydroxypropionyl-CoA hydro-lyase (3HPCOAHL)
   3-hydroxypropanoyl-CoA(4-) <-> H2O + acryloyl-CoA(4-)  (cytosol)
   Genes: (WP_001059069.1 or WI3_RS03360 or WI3_RS11265) or (WP_001069461.1 or WI3_RS14355)

Glycine, serine and threonine metabolism
1. 2-Aminobut-2-enoate aminohydrolase (spontaneous) (ABAH)
   2-Aminobut-2-enoate + H2O <-> 2-Oxobutanoate + Ammonium  (cytosol)
   Genes: WI3_RS14030

Ether lipid metabolism
1. Acyl-CoA:1-O-alk-1-enyl-glycero-3-phosphocholine 2-O-acyltransferase (AGPCAT)
   Acyl coenzyme A + 1-Alkenylglycerophosphocholine <-> Choline plasmalogen + CoA + H+  (cytosol)
   Genes: WP_001213845.1

Atrazine degradation
1. biuret amidohydrolase (BUAMDH)
   Biuret + H2O <-> Allophanate + Ammonium  (cytosol)
   Genes: WI3_RS06455 or WP_000114984.1
2. Biuret amidohydrolase (BURTADH)
   Biuret + H2O + H+ <-> CO2 + Ammonium + Urea  (cytosol)
   Genes: WI3_RS06455 or WP_000114984.1

Transport, extracellular
1. Benzamide diffusion extracellular to periplasm (BZAMtex)
   Benzamide [extracellular space] <-> Benzamide [periplasm]

C5-branched dibasic acid metabolism
1. (3S)-citryl-CoA oxaloacetate-lyase (acetyl-CoA-forming) (CCOAOAAL)
   (3S)-Citryl-CoA <-> Acetyl-CoA + H+ + Oxaloacetate  (cytosol)
   Genes: WI3_RS17775 or WP_000478680.1

Oxidative phosphorylation
1. Cytochrome c peroxidase (CCP), EC 1.11.1.5
   2 Ferrocytochrome C + Hydrogen peroxide + 2 H+ -> 2 Ferricytochrome c + 2 H2O  (cytosol)
   Genes: WP_000784838.1
2. Inorganic Diphosphatase (PPA), EC 3.6.1.1
   H2O + Diphosphate -> H+ + 2 phosphate  (cytosol)
   Genes: WP_000055072.1 or WI3_RS01290

Biosynthesis of siderophore group nonribosomal peptides
1. isochorismatase (ICHORT), EC 3.3.2.1
   H2O + Isochorismate -> 2,3-Dihydro-2,3-dihydroxybenzoate + Pyruvate  (cytosol)
   Genes: WI3_RS20105 or (WI3_RS03470 or WP_000891621.1 or WP_001007140.1)
2. 2,3-dihydro-2,3-dihydroxybenzoate dehydrogenase (DHBD), EC 1.3.1.28
   2,3-Dihydro-2,3-dihydroxybenzoate + NAD+ <-> 2,3-Dihydroxybenzoate + H+ + NADH  (cytosol)
   Genes: WI3_RS20100

Nicotine degradation
1. 2,3-Dimethylmalate pyruvate-lyase (DMMPL)
   2,3-Dimethylmalate <-> Propionate + Pyruvate  (cytosol)
   Genes: WP_000639996.1

Diterpenoid biosynthesis
1. (Gibberellin-9),2-oxoglutarate:oxygen oxidoreductase (3beta-hydroxylating) (G92OGLUOR)
   2-Oxoglutarate + Gibberellin A9 + O2 <-> CO2 + Gibberellin A4 + Succinate  (cytosol)
   Genes: WP_000004079.1
2. (Gibberellin-20),2-oxoglutarate:oxygen oxidoreductase (3beta-hydroxylating) (GOGOR)
   2-Oxoglutarate + Gibberellin 20 + O2 -> CO2 + Gibberellin 1 + Succinate  (cytosol)
   Genes: WP_000004079.1

Heparan sulfate degradation
1. B-galactosidase (Lactulose) (GALASE_LACTL)
   H2O + Lactulose -> D-Fructose + D-Galactose  (cytosol)
   Genes: 1169371.3.457_12.peg

tRNA Charging
1. glutamyl-tRNA reductase (GLUTRR), EC 1.2.1.70
   L-Glutamyl-tRNA(Glu) + H+ + NADPH -> L-Glutamate 1-semialdehyde + NADP+ + tRNA (Glu)  (cytosol)
   Genes: WP_000173201.1 or WI3_RS17000
2. Glutamyl-tRNA synthetase (GLUTRS), EC 6.1.1.17
   ATP + L-glutamate + tRNA (Glu) -> AMP + L-Glutamyl-tRNA(Glu) + Diphosphate  (cytosol)
   Genes: WI3_RS11040

Glycosphingolipid metabolism
1. Beta-Galactosidase (HMR_0819), EC 3.2.1.23
   gibberellin A1(1-) + H2O -> GA2 + D-Galactose  (cytosol)
   Genes: WP_000177874.1 or WI3_RS21145

Arachidonic acid metabolism
1. Glutathione Peroxidase (HMR_0960), EC 1.11.1.9
   5(S)-HPETE(1-) + 2 Reduced glutathione -> 5(S)-HETE + Oxidized glutathione + H2O  (cytosol)
   Genes: WI3_RS15000 or WP_001154183.1

Bile acid synthesis
1. Propanoyl Coenzyme A C-Acyltransferase cytosolic (HMR_1710c)
   3a,7a-Dihydroxy-5b-24-oxocholestanoyl-CoA + CoA -> chenodeoxycholoyl coenzyme a + Propanoyl-CoA  (cytosol)
   Genes: WP_001298545.1 or WI3_RS21155
2. Alcohol Dehydrogenase Bile Acid Biosynthesis (r0739)
   NAD+ + 5beta-cholestane-3alpha,7alpha,26-triol <-> H+ + NADH + 3alpha,7alpha-dihydroxy-5beta-cholestan-26-al  (cytosol)
   Genes: WI3_RS15935 or WI3_RS04880 or WI3_RS16825 or WP_001058819.1 or WP_000737369.1 or WI3_RS21205 or WP_001528388.1 or WI3_RS01090 or WP_000234746.1 or WI3_RS03200 or WI3_RS19725

Histone phosphorylation
1. [Protein]-L-serine epimerase (LSERE)
   Protein serine <-> [Protein]-D-serine  (cytosol)
   Genes: WP_001529515.1 or WI3_RS02730
2. ATP:protein-L-histidine N(pi)-phosphotransferase (PHPT)
   ATP + Protein histidine -> ADP + H+ + Protein N-pros-phosphohistidine  (cytosol)
   Genes: WI3_RS11705 or WI3_RS07340 or WP_000095707.1

Limonene and pinene degradation
1. cis-2-Methyl-5-isopropylhexa-2,5-dienal dehydrogenase (MIPHDDH)
   cis-2-Methyl-5-isopropylhexa-2,5-dienal + H2O + NAD+ <-> cis-2-Methyl-5-isopropylhexa-2,5-dienoic acid + 2 H+ + NADH  (cytosol)
   Genes: WP_000799949.1 or WP_001289179.1 or WI3_RS05695
2. trans-2-Methyl-5-isopropylhexa-2,5-dienal dehydrogenase (TMIPHDH)
   H2O + NAD+ + trans-2-Methyl-5-isopropylhexa-2,5-dienal <-> 2 H+ + NADH + trans-2-Methyl-5-isopropylhexa-2,5-dienoic acid  (cytosol)
   Genes: WI3_RS05695 or WP_001289179.1 or WP_000799949.1

Naphthalene degradation
1. Spore photoproduct lyase (EC 4.1.99.-) (NP2MSUCCS)
   2-Methylnaphthalene + Fumarate -> Naphthyl-2-methyl-succinic acid  (cytosol)
   Genes: WP_001076989.1
2. Acetyl-CoA:acetoacetyl-CoA transferase, alpha subunit (EC 2.8.3.8) (SNCOAT), EC 2.8.3.-
   Naphthyl-2-methyl-succinic acid + Succinyl-CoA <-> Naphthyl-2-methyl-succinyl-CoA + Succinate  (cytosol)
   Genes: (WI3_RS15085 or WI3_RS12050) and (WI3_RS15085 or WI3_RS12055)

D-Arginine and D-ornithine metabolism
1. Ornithine racemase (ORNR)
   Ornithine <-> D-ornithinium(1+)  (cytosol)
   Genes: WI3_RS03360 or WI3_RS11265

Cyanoamino acid metabolism
1. (Z)-phenylacetaldehyde-oxime hydro-lyase (PACALDOHL)
   (Z)-Phenylacetaldehyde oxime <-> Benzyl cyanide + H2O  (cytosol)
   Genes: WI3_RS02275 or WI3_RS17120

CoA catabolism
1. (R)-Pantetheine Amidohydrolase (PNTEH), EC 3.5.1.92
   H2O + pantetheine -> cysteaminium + (R)-Pantothenate  (cytosol)
   Genes: WI3_RS14860 or WP_000368521.1
2. ATP:Pantothenate 4-Phosphotransferase (r0679), EC 2.7.1.33
   N-[(R)-pantothenoyl]-L-cysteinate + ATP <-> N-((R)-4-Phosphopantothenoyl)-L-cysteine + ADP + H+  (cytosol)
   Genes: WI3_RS02705

Lipoate metabolism
1. RE1944 (RE1944C), EC 2.3.1.65
   ATP + Lipoate <-> lipoyl-AMP(1-) + Diphosphate  (cytosol)
   Genes: WI3_RS22900 or WI3_RS22905

Isoquinoline alkaloid biosynthesis
1. (R)-reticuline:NADP+ oxidoreductase (RTCLNOR)
   1,2-Dehydroreticulinium + NADPH <-> NADP+ + (R)-Reticuline  (cytosol)
   Genes: WI3_RS05315 or WP_001534196.1
2. S-Adenosyl-L-methionine:unsaturated-phospholipid methyltransferase (SALMMT)
   S-Adenosyl-L-methionine + Phospholipid olefinic fatty acid <-> S-Adenosyl-L-homocysteine + H+ + Phospholipid methylene fatty acid  (cytosol)
   Genes: WI3_RS03415

Carbon fixation in photosynthetic organisms
1. Sedoheptulose 1,7-bisphosphate 1-phosphohydrolase (S17BPH)
   H2O + Sedoheptulose 1,7-bisphosphate -> phosphate + Sedoheptulose 7-phosphate  (cytosol)
   Genes: WI3_RS13030

Selenoamino acid metabolism
1. Se-Adenosylselenohomocysteine Hydrolase (SEAHCYSHYD), EC 3.3.1.1
   H2O + Se-Adenosylselenohomocysteine -> Adenosine + Selenohomocysteine  (cytosol)
   Genes: WP_000891621.1 or WI3_RS03470 or WP_001007140.1
2. Selenophosphate Synthase (SELNPS), EC 2.7.9.3
   ATP + H2O + Selenide -> AMP + phosphate + Selenophosphate  (cytosol)
   Genes: WI3_RS14750 or (WP_000371928.1 or WP_001304310.1)